One subsystem of GCA_003086385-draft (mjrimon/Sulfolobus-panGEM), a genome-scale metabolic model of an organism or community that the file does not name: 7 reactions and 3 genes.

reaction | equation | compartment | EC | gene rule | PMID
pyruvate:NAD+ 2-oxidoreductase (CoA-acetylating) | NAD + CoA + Pyruvate => NADH + CO2 + Acetyl-CoA | cytosol | 1.8.1.4, 1.6.4.3 | PVU68053.1 or PVU68268.1 or PVU68122.1 | -
glycine synthase | NAD + Glycine + Tetrahydrofolate => NH3 + NADH + CO2 + 5-10-Methylenetetrahydrofolate | cytosol | 1.8.1.4, 1.6.4.3 | PVU68122.1 | -
Dihydrolipoamide:NAD+ oxidoreductase | NAD + Dihydrolipoamide <=> H+ + NADH + Lipoamide | cytosol | 1.8.1.4, 1.6.4.3 | PVU68122.1 | -
2-oxoadipate dehydrogenase complex | H+ + NAD + CoA + 2-Oxoadipate => NADH + CO2 + Glutaryl-CoA | cytosol | 1.8.1.4, 1.6.4.3 | PVU68122.1 | -
dihydrolipoylprotein:NAD+ oxidoreductase | NAD + Dihydrolipolprotein <=> H+ + NADH + Lipoylprotein | cytosol | 1.8.1.4, 1.6.4.3 | PVU68122.1 | -
2-Oxoglutarate dehydrogenase complex | NAD + CoA + 2-Oxoglutarate => NADH + CO2 + Succinyl-CoA | cytosol | 1.8.1.4, 1.6.4.3 | PVU68122.1 | -
enzyme N6-(dihydrolipoyl)lysine:NAD+ oxidoreductase | NAD + Dihydrolipoamide-E <=> H+ + NADH + Enzyme N6-(lipoyl)lysine | cytosol | 1.8.1.4, 1.6.4.3 | PVU68122.1 | -

Subsystem: 2-oxoisovalerate decarboxylation to isobutanoyl-CoA